O-Antigen nucleotide sugar biosynthesis - Streptococcus pyogenes M1 476 (serotype M1)
KEGG pathway spym00541
Organism: Streptococcus pyogenes M1 476 (serotype M1) (Prokaryotes > Bacteria > Bacilli > Streptococcus)
The steps and any description are KEGG's general ones. This genome's genes are matched to them by orthology.
Class: Metabolism > Glycan biosynthesis and metabolism

The O-antigen is a repetitive glycan polymer with a repeat unit of two to six sugar residues, and comprises the outermost and immunogenic domain of the lipopolysaccharide (map00540). Most of the sugar residues are derived from nucleotide sugars and the genes for their biosynthesis seem to be well conserved among Gram-negative bacterial species. They include UDP-sugars synthesized from Glc-1P via UDP-Glc or from GlcNAc-1P via UDP-GlcNAc, GDP-sugars synthesized from Fru-6P via GDP-Man, and dTDP-sugars and CDP-sugars synthesized from Glc-1P via dTDP-Glc and CDP-Glc, respectively. CMP-sugars are also synthesized from UDP-GlcNAc. The O-antigen nucleotide sugar biosynthesis genes often form gene clusters with glycosyltransferase genes and other processing genes such as for translocation and polymerization.

dTDP-L-Rha biosynthesis, Glc-1P => dTDP-L-Rha (module M00793, complete in this genome)
1. D-Glucose 1-phosphate => dTDP-glucose. dTTP + D-Glucose 1-phosphate <=> Diphosphate + dTDP-glucose (R02328, EC 2.7.7.24). Catalysed by glucose-1-phosphate thymidylyltransferase: cpsFO (M1GAS476_0799).
2. dTDP-glucose => dTDP-4-oxo-6-deoxy-D-glucose. dTDP-glucose <=> dTDP-4-oxo-6-deoxy-D-glucose + H2O (R06513, EC 4.2.1.46). Catalysed by dTDP-glucose 4,6-dehydratase: cpsFQ (M1GAS476_0801).
3. dTDP-4-oxo-6-deoxy-D-glucose <=> dTDP-4-dehydro-beta-L-rhamnose (R06514, EC 5.1.3.13). Catalysed by dTDP-4-dehydrorhamnose 3,5-epimerase: cpsFP (M1GAS476_0800).
4. dTDP-4-dehydro-beta-L-rhamnose => dTDP-L-rhamnose. dTDP-L-rhamnose + NADP+ <=> dTDP-4-dehydro-beta-L-rhamnose + NADPH + H+ (R02777, EC 1.1.1.133). Catalysed by dTDP-4-dehydrorhamnose reductase: rmlD (M1GAS476_0660).

Further reactions
* UDP-glucose => UDP-glucuronate. UDP-glucose + H2O + 2 NAD+ <=> UDP-glucuronate + 2 NADH + 2 H+ (R00286, EC 1.1.1.22). Catalysed by UDPglucose 6-dehydrogenase: M1GAS476_0508, hasB (M1GAS476_1902).
* D-Glucose 1-phosphate <=> UDP-glucose. UTP + D-Glucose 1-phosphate <=> Diphosphate + UDP-glucose (R00289, EC 2.7.7.9). Catalysed by UTP--glucose-1-phosphate uridylyltransferase: hasC (M1GAS476_1905), hasC.2 (M1GAS476_1762).
* N-Acetyl-alpha-D-glucosamine 1-phosphate => UDP-N-acetyl-alpha-D-glucosamine. UTP + N-Acetyl-alpha-D-glucosamine 1-phosphate <=> Diphosphate + UDP-N-acetyl-alpha-D-glucosamine (R00416, EC 2.7.7.23). Catalysed by bifunctional UDP-N-acetylglucosamine pyrophosphorylase / glucosamine-1-phosphate N-acetyltransferase: glmU (M1GAS476_0426).

Other genes on the map
* pmi (M1GAS476_1616): mannose-6-phosphate isomerase [K01809; EC 5.3.1.8]

Compounds on the reference map, across all species
UDP-glucose; UDP-N-acetyl-alpha-D-glucosamine; UDP-alpha-D-galactose; D-Fructose 6-phosphate; GDP-mannose; D-Glucose 1-phosphate; CMP-N-acetylneuraminate; UDP-glucuronate; UDP-N-acetyl-D-galactosamine; N-Acetylneuraminate; D-Mannose 6-phosphate; GDP-L-fucose; CDP-glucose; UDP-D-galacturonate; D-Mannose 1-phosphate; N-Acetyl-D-mannosamine; dTDP-4-dehydro-beta-L-rhamnose; dTDP-glucose; UDP-N-acetyl-D-mannosamine; CDP-4-dehydro-6-deoxy-D-glucose; GDP-4-dehydro-6-deoxy-D-mannose; CDP-abequose; UDP-L-iduronate; GDP-6-deoxy-D-talose; GDP-6-deoxy-D-mannose; dTDP-6-deoxy-beta-L-talose; dTDP-L-rhamnose; CDP-3,6-dideoxy-D-glucose; CDP-3,6-dideoxy-D-mannose; UDP-alpha-D-galactofuranose; dTDP-4-amino-4,6-dideoxy-D-glucose; CDP-4-dehydro-3,6-dideoxy-D-glucose; dTDP-4-amino-4,6-dideoxy-D-galactose; N-Acetyl-alpha-D-glucosamine 1-phosphate; UDP-N-acetyl-2-amino-2-deoxy-D-glucuronate; UDP-2-acetamido-4-dehydro-2,6-dideoxyglucose; UDP-2-acetamido-4-amino-2,4,6-trideoxy-alpha-D-glucose; dTDP-4-acetamido-4,6-dideoxy-D-glucose; UDP-N-acetyl-D-mannosaminouronate; dTDP-D-fucose; dTDP-4-oxo-6-deoxy-D-glucose; dTDP-3-oxo-6-deoxy-D-glucose; dTDP-3-amino-3,6-dideoxy-D-glucose; UDP-N-acetyl-D-galactosaminuronic acid; CDP-4-dehydro-3,6-dideoxy-D-glucose epimer; CDP-ascarylose; UDP-2,3-diacetamido-2,3-dideoxy-alpha-D-glucuronate; UDP-2,3-diacetamido-2,3-dideoxy-alpha-D-mannuronate; UDP-2-acetamido-2,6-dideoxy-beta-L-arabino-hexos-4-ulose; dTDP-3-amino-3,6-dideoxy-alpha-D-galactopyranose; dTDP-3-dehydro-6-deoxy-alpha-D-galactopyranose; UDP-4-amino-4,6-dideoxy-N-acetyl-beta-L-altrosamine; UDP-2,4-bis(acetamido)-2,4,6-trideoxy-beta-L-altropyranose; 2,4-Bis(acetamido)-2,4,6-trideoxy-beta-L-altropyranose; Pseudaminic acid; CMP-pseudaminic acid; dTDP-3-acetamido-3,6-dideoxy-alpha-D-galactopyranose; UDP-2-acetamido-3-amino-2,3-dideoxy-alpha-D-glucuronate; UDP-2-acetamido-2-deoxy-alpha-D-ribo-hex-3-uluronate; dTDP-4-acetamido-4,6-dideoxy-alpha-D-galactose; GDP-4-dehydro-3,6-dideoxy-alpha-D-mannose; GDP-beta-L-colitose; GDP-4-amino-4,6-dideoxy-alpha-D-mannose; GDP-4-acetamido-4,6-dideoxy-alpha-D-mannose; dTDP-alpha-D-fucofuranose; UDP-2-acetamido-2,6-dideoxy-beta-L-talose; UDP-2-acetamido-2,6-dideoxy-beta-L-lyxo-4-hexulose; UDP-N-acetyl-beta-L-fucosamine; UDP-2-acetamido-2-deoxy-alpha-D-galacturonamide; UDP-2,3-dideoxy-2-acetamido-3-acetamidino-alpha-D-mannuronic acid; UDP-2-acetamido-4-(D-alanylamino)-2,4,6-trideoxy-alpha-D-glucopyranose; UDP-2-acetamido-4-(D-alanylamino)-2,4,6-trideoxy-alpha-D-mannopyranose; 2-Acetamido-4-(D-alanylamino)-2,4,6-trideoxy-D-mannopyranose; 5-N-Acetyl-7-N-(D-alanyl)-legionaminic acid; CMP-5-N-acetyl-7-N-(D-alanyl)-legionaminic acid; UDP-2,4-diacetamido-2,4,6-trideoxy-beta-L-idose; UDP-2,4-diacetamido-2,4,6-trideoxy-beta-L-gulose; 2,4-Diacetamido-2,4,6-trideoxy-beta-L-gulose; 5,7-Diacetamido-3,5,7,9-tetradeoxy-L-glycero-D-galacto-non-2-ulosonic acid; CMP-5,7-diacetamido-3,5,7,9-tetradeoxy-L-glycero-D-galacto-non-2-ulosonic acid; dTDP-3-acetamido-3,6-dideoxy-alpha-D-glucose; UDP-2-acetamido-2,6-dideoxy-beta-L-mannose; UDP-2-acetamido-2,6-dideoxy-beta-L-glucose; UDP-2-acetamido-2,6-dideoxy-alpha-D-galactose; UDP-2-acetamido-2,6-dideoxy-alpha-D-glucose; UDP-2,6-dideoxy-2-acetamidino-beta-L-galactose; UDP-4-amino-4,6-dideoxy-N-acetyl-beta-L-idosamine; GDP-N-formyl-alpha-D-perosamine; UDP-2-acetamido-4-amino-2,4,6-trideoxy-D-galactose; UDP-2-acetamido-2-deoxy-L-altruronic acid

Modules complete in this genome
* dTDP-L-Rha biosynthesis, Glc-1P => dTDP-L-Rha (M00793)

Related pathways
* Amino sugar and nucleotide sugar metabolism
